One subsystem of Path2Models BMID000000142771, a genome-scale metabolic model of Helicobacter pylori Puno135: 1 reaction and 1 gene.
The model assigns no subsystems; reactions are grouped by the KEGG pathway of their KEGG reaction, so a group may be only a fragment of its pathway. Arrows are two-way because the pipeline did not curate directions.

reaction | equation | compartment | EC | gene rule | PMID
R03966 | (3E)-2-oxohex-3-enedioate <=> (3E)-2-oxohex-3-enedioate | intracellular | 5.3.2.-, 5.3.2.6 | HPPN135_04565 | -

Subsystem: Dioxin degradation